# Purine metabolism - Synechococcus elongatus UTEX 2973
KEGG pathway syu00230
Organism: Synechococcus elongatus UTEX 2973 (Prokaryotes > Bacteria > Cyanobacteriota > Synechococcus)
Derived from the reference map by orthology, which does not show that the pathway is active here.
Class: Metabolism > Nucleotide metabolism

De novo purine biosynthesis, PRPP + glutamine => IMP (module M00048, complete in this genome)
1. 5-Phospho-alpha-D-ribose 1-diphosphate + L-Glutamine => 5-Phosphoribosylamine. 5-Phosphoribosylamine + Diphosphate + L-Glutamate <=> L-Glutamine + 5-Phospho-alpha-D-ribose 1-diphosphate + H2O (R01072, EC 2.4.2.14). Catalysed by amidophosphoribosyltransferase: M744_03085.
2. 5-Phosphoribosylamine => 5'-Phosphoribosylglycinamide. ATP + 5-Phosphoribosylamine + Glycine <=> ADP + Orthophosphate + 5'-Phosphoribosylglycinamide (R04144, EC 6.3.4.13). Catalysed by phosphoribosylamine---glycine ligase: M744_12095.
3. 5'-Phosphoribosylglycinamide => 5'-Phosphoribosyl-N-formylglycinamide. 10-Formyltetrahydrofolate + 5'-Phosphoribosylglycinamide <=> Tetrahydrofolate + 5'-Phosphoribosyl-N-formylglycinamide (R04325, EC 2.1.2.2). Catalysed by phosphoribosylglycinamide formyltransferase 1: M744_11910. Alternatively: Formate + ATP + 5'-Phosphoribosylglycinamide <=> ADP + Orthophosphate + 5'-Phosphoribosyl-N-formylglycinamide (R06974, EC 6.3.1.21). Catalysed by phosphoribosylglycinamide formyltransferase 2: purT (M744_13915).
4. 5'-Phosphoribosyl-N-formylglycinamide => 2-(Formamido)-N1-(5'-phosphoribosyl)acetamidine. ATP + 5'-Phosphoribosyl-N-formylglycinamide + L-Glutamine + H2O <=> ADP + Orthophosphate + 2-(Formamido)-N1-(5'-phosphoribosyl)acetamidine + L-Glutamate (R04463, EC 6.3.5.3). Catalysed by phosphoribosylformylglycinamidine synthase subunit PurS: M744_12660; phosphoribosylformylglycinamidine synthase subunit PurQ / glutaminase: M744_12655; phosphoribosylformylglycinamidine synthase subunit PurL: M744_03090.
5. 2-(Formamido)-N1-(5'-phosphoribosyl)acetamidine => Aminoimidazole ribotide. ATP + 2-(Formamido)-N1-(5'-phosphoribosyl)acetamidine <=> ADP + Orthophosphate + Aminoimidazole ribotide (R04208, EC 6.3.3.1). Catalysed by phosphoribosylformylglycinamidine cyclo-ligase: M744_12485.
6. Aminoimidazole ribotide => 5-Carboxyamino-1-(5-phospho-D-ribosyl)imidazole. ATP + Aminoimidazole ribotide + HCO3- <=> ADP + Orthophosphate + 5-Carboxyamino-1-(5-phospho-D-ribosyl)imidazole (R07404, EC 6.3.4.18). Catalysed by 5-(carboxyamino)imidazole ribonucleotide synthase: M744_09450.
7. 5-Carboxyamino-1-(5-phospho-D-ribosyl)imidazole <=> 1-(5-Phospho-D-ribosyl)-5-amino-4-imidazolecarboxylate (R07405, EC 5.4.99.18). Catalysed by 5-(carboxyamino)imidazole ribonucleotide mutase: M744_00760.
8. 1-(5-Phospho-D-ribosyl)-5-amino-4-imidazolecarboxylate <=> 1-(5'-Phosphoribosyl)-5-amino-4-(N-succinocarboxamide)-imidazole. ATP + 1-(5-Phospho-D-ribosyl)-5-amino-4-imidazolecarboxylate + L-Aspartate <=> ADP + Orthophosphate + 1-(5'-Phosphoribosyl)-5-amino-4-(N-succinocarboxamide)-imidazole (R04591, EC 6.3.2.6). Catalysed by phosphoribosylaminoimidazole-succinocarboxamide synthase: M744_12080.
9. 1-(5'-Phosphoribosyl)-5-amino-4-(N-succinocarboxamide)-imidazole <=> 1-(5'-Phosphoribosyl)-5-amino-4-imidazolecarboxamide. 1-(5'-Phosphoribosyl)-5-amino-4-(N-succinocarboxamide)-imidazole <=> Fumarate + 1-(5'-Phosphoribosyl)-5-amino-4-imidazolecarboxamide (R04559, EC 4.3.2.2). Catalysed by adenylosuccinate lyase: M744_01440.
10. 1-(5'-Phosphoribosyl)-5-amino-4-imidazolecarboxamide => 1-(5'-Phosphoribosyl)-5-formamido-4-imidazolecarboxamide. 10-Formyltetrahydrofolate + 1-(5'-Phosphoribosyl)-5-amino-4-imidazolecarboxamide <=> Tetrahydrofolate + 1-(5'-Phosphoribosyl)-5-formamido-4-imidazolecarboxamide (R04560, EC 2.1.2.3). Catalysed by phosphoribosylaminoimidazolecarboxamide formyltransferase / IMP cyclohydrolase: purH (M744_01000).
11. 1-(5'-Phosphoribosyl)-5-formamido-4-imidazolecarboxamide <=> IMP. IMP + H2O <=> 1-(5'-Phosphoribosyl)-5-formamido-4-imidazolecarboxamide (R01127, EC 3.5.4.10). Catalysed by phosphoribosylaminoimidazolecarboxamide formyltransferase / IMP cyclohydrolase: purH.

Guanine ribonucleotide biosynthesis, IMP => GDP,GTP (module M00050, complete in this genome)
1. IMP => Xanthosine 5'-phosphate. IMP + NAD+ + H2O <=> Xanthosine 5'-phosphate + NADH + H+ (R01130, EC 1.1.1.205). Catalysed by IMP dehydrogenase: M744_07315.
2. Xanthosine 5'-phosphate => GMP. ATP + Xanthosine 5'-phosphate + Ammonia <=> AMP + Diphosphate + GMP (R01230, EC 6.3.5.2). Catalysed by GMP synthase (glutamine-hydrolysing): guaA (M744_02110). Alternatively: ATP + Xanthosine 5'-phosphate + L-Glutamine + H2O <=> AMP + Diphosphate + GMP + L-Glutamate (R01231, EC 6.3.5.2). Catalysed by GMP synthase (glutamine-hydrolysing): guaA.
3. GMP <=> GDP. ATP + GMP <=> ADP + GDP (R00332, EC 2.7.4.8). Catalysed by guanylate kinase: M744_10695.
4. GDP <=> GTP. ATP + GDP <=> ADP + GTP (R00330, EC 2.7.4.6). Catalysed by nucleoside-diphosphate kinase: M744_03750.

Adenine ribonucleotide biosynthesis, IMP => ADP,ATP (module M00049, complete in this genome)
1. IMP => N6-(1,2-Dicarboxyethyl)-AMP. GTP + IMP + L-Aspartate <=> GDP + Orthophosphate + N6-(1,2-Dicarboxyethyl)-AMP (R01135, EC 6.3.4.4). Catalysed by adenylosuccinate synthase: M744_04200.
2. N6-(1,2-Dicarboxyethyl)-AMP => AMP. N6-(1,2-Dicarboxyethyl)-AMP <=> Fumarate + AMP (R01083, EC 4.3.2.2). Catalysed by adenylosuccinate lyase: M744_01440.
3. AMP <=> ADP. ATP + AMP <=> 2 ADP (R00127, EC 2.7.4.3). Catalysed by adenylate kinase: M744_05275.
4. ADP <=> ATP. ATP + NDP <=> ADP + Nucleoside triphosphate (R00331, EC 2.7.4.6). Catalysed by nucleoside-diphosphate kinase: M744_03750.

Adenine ribonucleotide degradation, AMP => Urate (module M00958, partly present)
1. AMP => IMP. Reaction R00181. No gene is listed for this step.
2. IMP => Inosine. IMP + H2O <=> Inosine + Orthophosphate (R01126, EC 3.1.3.5). Catalysed by 5'/3'-nucleotidase: M744_06075.
3. From the substrate of step 1: AMP => Adenosine. AMP + H2O <=> Adenosine + Orthophosphate (R00183, EC 3.1.3.5). Catalysed by 5'/3'-nucleotidase: M744_06075.
4. Adenosine => Inosine. Adenosine + H2O <=> Inosine + Ammonia (R01560, EC 3.5.4.4). Catalysed by adenosine deaminase: M744_04195; purine-nucleoside/S-methyl-5'-thioadenosine phosphorylase / adenosine deaminase: M744_01280.
5. Inosine <=> Hypoxanthine. Inosine + Orthophosphate <=> Hypoxanthine + alpha-D-Ribose 1-phosphate (R01863, EC 2.4.2.1). Catalysed by purine-nucleoside/S-methyl-5'-thioadenosine phosphorylase / adenosine deaminase: M744_01280.
6. Hypoxanthine => Xanthine. Reaction R01768 or R01769. No gene is listed for this step.
7. Xanthine => Urate. Reaction R02103 or R02107. No gene is listed for this step.

Guanine ribonucleotide degradation, GMP => Urate (module M00959, partly present)
1. GMP => Guanosine. GMP + H2O <=> Guanosine + Orthophosphate (R01227, EC 3.1.3.5). Catalysed by 5'/3'-nucleotidase: M744_06075.
2. Guanosine <=> Guanine. Guanosine + Orthophosphate <=> Guanine + alpha-D-Ribose 1-phosphate (R02147, EC 2.4.2.1). Catalysed by purine-nucleoside/S-methyl-5'-thioadenosine phosphorylase / adenosine deaminase: M744_01280.
3. Guanine => Xanthine. Guanine + H2O <=> Xanthine + Ammonia (R01676, EC 3.5.4.3). Catalysed by guanine deaminase: M744_02475.
4. Xanthine => Urate. Reaction R02103 or R02107. No gene is listed for this step.

Further reactions
  D-Ribose 5-phosphate => 5-Phospho-alpha-D-ribose 1-diphosphate. ATP + D-Ribose 5-phosphate <=> AMP + 5-Phospho-alpha-D-ribose 1-diphosphate (R01049, EC 2.7.6.1). Catalysed by ribose-phosphate pyrophosphokinase: M744_05815.
  dAMP <=> dADP. ATP + dAMP <=> ADP + dADP (R01547, EC 2.7.4.3). Catalysed by adenylate kinase: M744_05275.
  dADP <=> dATP. ATP + dADP <=> ADP + dATP (R01137, EC 2.7.4.6). Catalysed by nucleoside-diphosphate kinase: M744_03750.
  dAMP <=> Deoxyadenosine. dAMP + H2O <=> Deoxyadenosine + Orthophosphate (R02088, EC 3.1.3.5). Catalysed by 5'/3'-nucleotidase: M744_06075.
  Deoxyadenosine => Deoxyinosine. Deoxyadenosine + H2O <=> Deoxyinosine + Ammonia (R02556, EC 3.5.4.4). Catalysed by adenosine deaminase: M744_04195.
  Adenosine <=> Adenine. Adenosine + Orthophosphate <=> Adenine + alpha-D-Ribose 1-phosphate (R01561, EC 2.4.2.1). Catalysed by purine-nucleoside/S-methyl-5'-thioadenosine phosphorylase / adenosine deaminase: M744_01280.
  Xanthosine 5'-phosphate => Xanthosine. Xanthosine 5'-phosphate + H2O <=> Xanthosine + Orthophosphate (R02719, EC 3.1.3.5). Catalysed by 5'/3'-nucleotidase: M744_06075.
  ADP => P1,P4-Bis(5'-adenosyl)tetraphosphate. ADP + ATP <=> Orthophosphate + P1,P4-Bis(5'-adenosyl)tetraphosphate (R00126, EC 2.7.7.53). Catalysed by sulfate adenylyltransferase (ADP) / ATP adenylyltransferase: M744_09055.
  ATP => 3',5'-Cyclic AMP. ATP <=> 3',5'-Cyclic AMP + Diphosphate (R00089, EC 4.6.1.1). Catalysed by adenylate cyclase: M744_05370, M744_13495, M744_03185.
  3',5'-Cyclic AMP => AMP. 3',5'-Cyclic AMP + H2O <=> AMP (R00191, EC 3.1.4.53). Catalysed by 3',5'-cyclic-AMP phosphodiesterase: M744_00005.
  dGDP <=> dGTP. ATP + dGDP <=> ADP + dGTP (R01857, EC 2.7.4.6). Catalysed by nucleoside-diphosphate kinase: M744_03750.
  dGTP => dGMP. dGTP + H2O <=> dGMP + Diphosphate (R01855, EC 3.6.1.-). Catalysed by XTP/dITP diphosphohydrolase: M744_10305.
  dGMP <=> Deoxyguanosine. dGMP + H2O <=> Deoxyguanosine + Orthophosphate (R01968, EC 3.1.3.5). Catalysed by 5'/3'-nucleotidase: M744_06075.
  dGMP <=> dGDP. ATP + dGMP <=> ADP + dGDP (R02090, EC 2.7.4.8). Catalysed by guanylate kinase: M744_10695.
  N6-Succino-2-amino-2'-deoxyadenylate => dZMP. N6-Succino-2-amino-2'-deoxyadenylate <=> dZMP + Fumarate (R12851, EC 4.3.2.2). Catalysed by adenylosuccinate lyase: M744_01440.
  dZMP => dZDP. dZMP + ATP <=> dZDP + ADP (R12852, EC 2.7.4.8). Catalysed by guanylate kinase: M744_10695.
  dZDP => dZTP. dZDP + ATP <=> dZTP + ADP (R12853, EC 2.7.4.6). Catalysed by nucleoside-diphosphate kinase: M744_03750.
  GTP => Guanosine 3'-diphosphate 5'-triphosphate. ATP + GTP <=> AMP + Guanosine 3'-diphosphate 5'-triphosphate (R00429, EC 2.7.6.5). Catalysed by GTP diphosphokinase / guanosine-3',5'-bis(diphosphate) 3'-diphosphatase: M744_09715.
  Guanosine 3'-diphosphate 5'-triphosphate <=> Guanosine 3',5'-bis(diphosphate). Guanosine 3'-diphosphate 5'-triphosphate + H2O <=> Guanosine 3',5'-bis(diphosphate) + Orthophosphate (R03409, EC 3.6.1.11, 3.6.1.40). Catalysed by exopolyphosphatase / guanosine-5'-triphosphate,3'-diphosphate pyrophosphatase: M744_06595.
  Guanosine 3',5'-bis(diphosphate) <=> GDP. Guanosine 3',5'-bis(diphosphate) + H2O <=> GDP + Diphosphate (R00336, EC 3.1.7.2). Catalysed by GTP diphosphokinase / guanosine-3',5'-bis(diphosphate) 3'-diphosphatase: M744_09715.
  GTP => 3',5'-Cyclic GMP. GTP <=> 3',5'-Cyclic GMP + Diphosphate (R00434, EC 4.6.1.1). Catalysed by adenylate cyclase: M744_05370, M744_13495, M744_03185.
  IDP <=> ITP. ATP + IDP <=> ADP + ITP (R00722, EC 2.7.4.6). Catalysed by nucleoside-diphosphate kinase: M744_03750.
  ITP => IMP. ITP + H2O <=> IMP + Diphosphate (R00720, EC 3.6.1.66). Catalysed by XTP/dITP diphosphohydrolase: M744_10305.
  ADP-ribose => D-Ribose 5-phosphate. ADP-ribose + H2O <=> AMP + D-Ribose 5-phosphate (R01054, EC 3.6.1.13, 3.6.1.-). Catalysed by ADP-ribose diphosphatase: M744_04960.
  alpha-D-Ribose 1-phosphate <=> D-Ribose 5-phosphate (R01057, EC 5.4.2.2). Catalysed by phosphoglucomutase: M744_02280.
  XTP => Xanthosine 5'-phosphate. XTP + H2O <=> Xanthosine 5'-phosphate + Diphosphate (R02720, EC 3.6.1.66). Catalysed by XTP/dITP diphosphohydrolase: M744_10305.
  dIDP <=> dITP. ATP + dIDP <=> ADP + dITP (R03530, EC 2.7.4.6). Catalysed by nucleoside-diphosphate kinase: M744_03750.
  dITP => 2'-Deoxyinosine 5'-phosphate. dITP + H2O <=> 2'-Deoxyinosine 5'-phosphate + Diphosphate (R03531, EC 3.6.1.66). Catalysed by XTP/dITP diphosphohydrolase: M744_10305.
  3'-AMP => Adenosine. 3'-AMP + H2O <=> Adenosine + Orthophosphate (R01562, EC 3.1.3.6). Catalysed by 5'/3'-nucleotidase: M744_06075.
  Guanosine 3'-phosphate => Guanosine. Guanosine 3'-phosphate + H2O <=> Guanosine + Orthophosphate (R02148, EC 3.1.3.6). Catalysed by 5'/3'-nucleotidase: M744_06075.
  Sulfate => Adenylyl sulfate. ATP + Sulfate <=> Diphosphate + Adenylyl sulfate (R00529, EC 2.7.7.4). Catalysed by sulfate adenylyltransferase: sat (M744_01540).
  Adenylyl sulfate => 3'-Phosphoadenylyl sulfate. ATP + Adenylyl sulfate <=> ADP + 3'-Phosphoadenylyl sulfate (R00509, EC 2.7.1.25). Catalysed by adenylylsulfate kinase: M744_12020.
  Adenylyl sulfate => P1,P4-Bis(5'-adenosyl)tetraphosphate. Adenylyl sulfate + ATP <=> Sulfate + P1,P4-Bis(5'-adenosyl)tetraphosphate (R01618, EC 2.7.7.53). Catalysed by sulfate adenylyltransferase (ADP) / ATP adenylyltransferase: M744_09055.

Modules complete in this genome
  De novo purine biosynthesis, PRPP + glutamine => IMP (M00048)
  Adenine ribonucleotide biosynthesis, IMP => ADP,ATP (M00049)
  Guanine ribonucleotide biosynthesis, IMP => GDP,GTP (M00050)
  PRPP biosynthesis, ribose-5P => PRPP (M00005)
